Organism: Homo sapiens
Category: Metabolic

## Description
A triglyceride (TG, triacylglycerol, TAG, or triacylglyceride) is an ester derived from glycerol and three fatty acids. Triglycerides are the main constituents of body fat in humans and other animals, as well as vegetable fat. They are also present in the blood to enable the bidirectional transference of adipose fat and blood glucose from the liver, and are a major component of human skin oils. (Wikipedia) De novo biosynthesis of triglycerides is also known as the phosphatidic acid pathway, and it is mainly associated with the liver and adipose tissue. All membrane-localized enzymes are coloured dark green in the image. First, dihydroxyacetone phosphate (or glycerone phosphate) from glycolysis is used by the cytosolic enzyme glycerol-3-phosphate dehydrogenase [NAD(+)] to synthesize sn-glycerol 3-phosphate. Second, the mitochondrial outer membrane enzyme glycerol-3-phosphate acyltransferase esterifies an acyl-group to the sn-1 position of sn-glycerol 3-phosphate to form 1-acyl-sn-glycerol 3-phosphate (lysophosphatidic acid or LPA). The next three steps are localized to the endoplasmic reticulum membrane. The enzyme 1-acyl-sn-glycerol-3-phosphate acyltransferase converts LPA into phosphatidic acid (1,2-diacyl-sn-glycerol 3-phosphate) by esterifying an acyl-group to the sn-2 position of the glycerol backbone. Next, magnesium-dependent phosphatidate phosphatase catalyzes the conversion of phosphatidic acid into diacylglycerol. Last, the enzyme diacylglycerol O-acyltransferase synthesizes triacylglycerol from diacylglycerol and a fatty acyl-CoA.

## Reactions and transport
1. NADH + Dihydroxyacetone phosphate + Hydrogen Ion => NAD + Glycerol 3-phosphate; enzyme: Glycerol-3-phosphate dehydrogenase [NAD(+)], cytoplasmic (GPD1)
2. Glycerol 3-phosphate + cis-Vaccenoyl-CoA => Coenzyme A + LPA(18:1(11Z)/0:0); enzyme: Glycerol-3-phosphate acyltransferase 1, mitochondrial (GPAM)
3. alpha-Linolenoyl-CoA + LPA(18:1(11Z)/0:0) => Coenzyme A + PA(18:1(11Z)/18:3(9Z,12Z,15Z)); enzyme: 1-acyl-sn-glycerol-3-phosphate acyltransferase alpha (AGPAT1)
4. Water + PA(18:1(11Z)/18:3(9Z,12Z,15Z)) => DG(18:1(11Z)/18:3(9Z,12Z,15Z)/0:0) + Phosphate; enzyme: Phosphatidate phosphatase LPIN1 (LPIN1)
5. DG(18:1(11Z)/18:3(9Z,12Z,15Z)/0:0) + Eicosadienoyl-CoA => Coenzyme A + TG(18:1(11Z)/18:3(9Z,12Z,15Z)/20:2(11Z,14Z)); enzyme: Diacylglycerol O-acyltransferase 1 (DGAT1)

## Linked pathways
Glycolysis via Dihydroxyacetone phosphate

## Proteins
Glycerol-3-phosphate acyltransferase 1, mitochondrial (GPAM, Q9HCL2); Glycerol-3-phosphate dehydrogenase [NAD(+)], cytoplasmic (GPD1, P21695); 1-acyl-sn-glycerol-3-phosphate acyltransferase alpha (AGPAT1, Q99943); Diacylglycerol O-acyltransferase 1 (DGAT1, O75907); Phosphatidate phosphatase LPIN1 (LPIN1, Q14693)

## Metabolites
Coenzyme A; DG(18:1(11Z)/18:3(9Z,12Z,15Z)/0:0); Dihydroxyacetone phosphate; Eicosadienoyl-CoA; Glycerol 3-phosphate; Hydrogen Ion; LPA(18:1(11Z)/0:0); NAD; NADH; PA(18:1(11Z)/18:3(9Z,12Z,15Z)); Phosphate; TG(18:1(11Z)/18:3(9Z,12Z,15Z)/20:2(11Z,14Z)); Water; alpha-Linolenoyl-CoA; cis-Vaccenoyl-CoA

## References
PMID 18238778, PMID 21873652, PMID 16214399, PMID 8944226, PMID 24549054, PMID 7772607, PMID 14702039, PMID 17974005

Pathway: De Novo Triacylglycerol Biosynthesis TG(18:1(11Z)/18:3(9Z,12Z,15Z)/20:2(11Z,14Z)) (SMP0033059, PW033961)